Propanoate metabolism in Halobacteroides halobius (strain ATCC 35273 / DSM 5150 / MD-1)
Subsystem of Path2Models BMID000000142070, a genome-scale metabolic model of Halobacteroides halobius (strain ATCC 35273 / DSM 5150 / MD-1). It holds 14 reactions and 16 genes.
The model assigns no subsystems; reactions are grouped by the KEGG pathway of their KEGG reaction, so a group may be only a fragment of its pathway. Arrows are two-way because the pipeline did not curate directions.

- CoA + acetoacetyl-CoA(4-) <-> 2 acetyl-CoA(4-) in the intracellular. Acetyl-CoA:acetyl-CoA C-acetyltransferase (EC 2.3.1.16, 2.3.1.9), encoded by Halha_0240.
- CoA + 3-oxopropanoate + NAD(+) <-> NADH(2-) + CO(2) + acetyl-CoA(4-) in the intracellular. 3-Oxopropanoate:NAD+ oxidoreductase (decarboxylating, CoA-acetylating) (EC 1.2.1.-, 1.2.1.18, 1.2.1.27), encoded by Halha_2502.
- CO(2) + acetyl-CoA(4-) + NADPH <-> CoA + 3-oxopropanoate + NADP(+) in the intracellular. 3-Oxopropanoate:NADP+ oxidoreductase (decarboxylating, CoA-acetylating) (EC 1.2.1.-, 1.2.1.18), encoded by Halha_2502.
- H(+) + malonyl-CoA(5-) + NADPH <-> CoA + 3-oxopropanoate + NADP(+) in the intracellular. 3-oxopropanoate:NADP+ oxidoreductase (CoA-malonylating) (EC 1.2.1.-, 1.2.1.18, 1.2.1.75), encoded by Halha_2502.
- H(+) + malonyl-CoA(5-) + ADP + phosphate <-> acetyl-CoA(4-) + ATP + bicarbonate in the intracellular. Acetyl-CoA:carbon-dioxide ligase (ADP-forming) (EC 6.4.1.2), encoded by Halha_0396 or Halha_0397 or Halha_0542.
- CoA + NAD(+) + (S)-methylmalonate semialdehyde <-> NADH(2-) + CO(2) + propionyl-CoA(4-) in the intracellular. (S)-Methylmalonate semialdehyde:NAD+ oxidoreductase (CoA-propanoylating) (EC 1.2.1.27), encoded by Halha_2502.
- 2 H(+) + CO(2) + 2 reduced ferredoxin + propionyl-CoA(4-) <-> CoA + 2-oxobutanoate + 2 oxidized ferredoxin in the intracellular. 2-oxobutanoate:ferredoxin 2-oxidoreductase (CoA-propanoylating) (EC 1.2.7.1, 1.2.7.2), encoded by Halha_0051 or Halha_0052 or Halha_0053 or Halha_0054.
- formate + propionyl-CoA(4-) <-> CoA + 2-oxobutanoate in the intracellular. propanoyl-CoA:formate C-propanoyltransferase (EC 2.3.1.54), encoded by Halha_2594.
- H(+) + NADH(2-) + 2-oxobutanoate <-> 2-hydroxybutyrate + NAD(+) in the intracellular. 2-Hydroxybutyrate:NAD+ oxidoreductase (EC 1.1.1.27), encoded by Halha_0300 or Halha_0371.
- H(+) + NADH(2-) + (R)-methylmalonyl-CoA(5-) <-> CoA + NAD(+) + (S)-methylmalonate semialdehyde in the intracellular. 3-Oxopropanoate:NAD+ oxidoreductase (decarboxylating, CoA-acetylating) (EC 1.2.1.18), encoded by Halha_2502.
- CoA + propanoyl phosphate <-> propionyl-CoA(4-) + phosphate in the intracellular. propanoyl-CoA:phosphate propanoyltransferase (EC 2.3.1.8, 2.3.1.n10), encoded by Halha_1427.
- methylglyoxal + phosphate <-> glycerone phosphate in the intracellular. glycerone-phosphate phosphate-lyase (methylglyoxal-forming) (EC 4.2.3.3), encoded by Halha_1432.
- (2S,3R)-3-hydroxybutane-1,2,3-tricarboxylate <-> (Z)-but-2-ene-1,2,3-tricarboxylate + H2O in the intracellular. (2S,3R)-3-Hydroxybutane-1,2,3-tricarboxylate hydro-lyase (EC 4.2.1.99), encoded by Halha_0315.
- ATP + propionate <-> propanoyl phosphate + ADP in the intracellular. ATP:propanoate phosphotransferase (EC 2.7.2.1, 2.7.2.15), encoded by Halha_1426.

Genes: Halha_0240, Halha_2502, Halha_1432, Halha_0396, Halha_0397, Halha_0542, Halha_1427, Halha_2594, Halha_0315, Halha_1426, Halha_0051, Halha_0052, Halha_0053, Halha_0054, Halha_0300, Halha_0371